ModelinRefCondition_suc6p (SystemsBioinformatics/cbmpy): genome-scale metabolic model of an organism or community that the file does not name
File ModelinRefCondition_suc6p.xml in the GitHub repository SystemsBioinformatics/cbmpy.
Model "FAMESynFBAModel_5a03c09ddb57799ed03435916b9114e0" (cbmpy_fbc_model) generated with CBMPy (0.7.3.346) on Sun, 14 Aug 2016 00:00:40.

The model has 905 reactions, 817 metabolites and 0 genes. Metabolites by compartment: cytosol 696, periplasm 59, extracellular space 52, thylakoid lumen 10.
The model file names no subsystems; reactions are grouped by the subsystem or pathway that their identifiers have in BiGG, VMH, KEGG or MetaCyc, so a group may be only a fragment of its pathway.

Subsystems (reactions, genes):
- Cell Envelope Biosynthesis: 70, 0
- Cofactor and Prosthetic Group Biosynthesis: 67, 0
- Exchange and demand reactions: 61, 0
- Reactions with no subsystem: 47, 0
- Transport, Outer Membrane Porin: 44, 0
- Nucleotide Salvage Pathway: 40, 0
- Transport: 35, 0
- Arginine and proline metabolism: 34, 0
- Fatty acid biosynthesis: 30, 0
- Glycerophospholipid metabolism: 24, 0
- Transport, Inner Membrane: 23, 0
- Galactolipids metabolism: 23, 0
- Glycolysis / Gluconeogenesis: 22, 0
- Alternate Carbon Metabolism: 19, 0
- Tyrosine, Tryptophan, and Phenylalanine Metabolism: 19, 0
- tRNA charging: 19, 0
- Porphyrin and chlorophyll metabolism: 19, 0
- Purine and Pyrimidine Biosynthesis: 17, 0
- Oxidative Phosphorylation: 16, 0
- Valine, leucine, and isoleucine metabolism: 14, 0
- Carotenoid biosynthesis: 13, 0
- Pentose phosphate pathway: 12, 0
- Folate Metabolism: 12, 0
- Photosynthesis: 11, 0
- Inorganic Ion Transport and Metabolism: 11, 0
- Sulfolipid Biosynthesis: 10, 0
- Histidine metabolism: 10, 0
- Threonine and Lysine Metabolism: 10, 0
- Citric Acid Cycle: 7, 0
- Ubiquinone and other pterpenoids biosynthesis: 7, 0
- Alanine and Aspartate Metabolism: 6, 0
- Cysteine Metabolism: 6, 0
- Glutamate metabolism: 6, 0
- Lipopolysaccharide Biosynthesis / Recycling: 5, 0
- Pyruvate metabolism: 5, 0
- Glyoxylate and dicarboxylate metabolism: 5, 0
- Nitrogen metabolism: 5, 0
- Methionine Metabolism: 5, 0
- Vitamins and Cofactor Biosynthesis: 4, 0
- Riboflavin metabolism: 3, 0
- Starch and sucrose metabolism: 3, 0
- Fructose and mannose metabolism: 3, 0
- Terpenoid backbone biosynthesis: 3, 0
- Methylglyoxal Metabolism: 3, 0
- Anaplerotic Reactions: 3, 0
- Membrane Lipid Metabolism: 3, 0
- Peptidoglycan biosynthesis: 2, 0
- Vitamin B6 metabolism: 2, 0
- Butanoate metabolism: 2, 0
- Glyoxylate Metabolism: 2, 0
- Cofactor biosynthesis: Vitamin B12: 2, 0
- Heme Degradation: 2, 0
- PHB byosynthesis: 2, 0
- Nucleotides: 2, 0
- cyanophycin metabolism: 2, 0
- Central Metabolism: 2, 0
- Steroid biosynthesis: 2, 0
- Purine metabolism: 2, 0
- NAD Metabolism: 2, 0
- Pyrimidine metabolism: 2, 0
- Gluconeogenesis: 2, 0
- Glycine, serine, alanine, and threonine metabolism: 2, 0
- Polyprenyl Metabolism: 2, 0
- Glycogen and sucrose metabolism: 2, 0
- Tyrosine metabolism: 2, 0
- Folate biosynthesis: 2, 0
- Galactose metabolism: 2, 0
- Glutathione metabolism: 2, 0
- Glycine and Serine Metabolism: 2, 0
- Purine synthesis: 2, 0
- Transport: Thylakoid Membrane: 2, 0
- Nucleotide Metabolism: 1, 0
- Tetrahydrobiopterin: 1, 0
- ROS Detoxification: 1, 0
- Respiration: 1, 0
- Carbon fixation: 1, 0
- TCA cycle: 1, 0
- Amino Acid Metabolism: 1, 0
- Sulfur Cysteine and methionine metabolism: 1, 0
- Sterol Metabolism: 1, 0
- beta-Alanine metabolism: 1, 0
- Pyridoxine Metabolism: 1, 0
- Hydrogen production: 1, 0
- Phenylalanine metabolism: 1, 0
- Transport, Outer Membrane: 1, 0
- Cholesterol metabolism: 1, 0
- Thiamin Biosynthesis: 1, 0
- Thiamine metabolism: 1, 0
- CoA Biosynthesis: 1, 0
- Transport, extracellular: 1, 0
- Urea cycle/amino group metabolism: 1, 0
- Calvin cycle/Pentose phosphate pathway: 1, 0
- Biomass and maintenance functions: 1, 0
- IMP Biosynthesis: 1, 0
- Transport, ABC system: 1, 0
- Vitamin B12 metabolism: 1, 0
- COA SYNTHESIS: 1, 0
- Tryptophan metabolism: 1, 0
- Peptidoglycan Metabolism: 1, 0
- Cofactor and Prosthetic Group Biosynthesis, Porphyrin and Chlorophyll Metabolism: 1, 0
- Heme synthesis: 1, 0
- Inositol phosphate metabolism: 1, 0
- Terpenoid Biosynthesis: 1, 0
- Phenylalanine, tyrosine and tryptophan biosynthesis: 1, 0
- Glycerolipid metabolism: 1, 0
- Phylloquinone biosynthesis: 1, 0
- Glycine, serine and threonine metabolism: 1, 0
- Methionine and cysteine metabolism: 1, 0
- UREA CYCLE: 1, 0
- Photorespiration/Glyoxylate Degredation: 1, 0
- Aminosugar metabolism: 1, 0
- Carbohydrate Metabolism: 1, 0

Biomass reaction BiomassLipid: 0.13211 Digalactosyl-diacylglycerol(n-C16) + 0.009757 Digalactosyl-diacylglycerol(n-C16_1) + 0.00226 Digalactosyl-diacylglycerol(n-C18_0) + 0.002953 Digalactosyl-diacylglycerol(n-C18_1) + 0.002953 Digalactosyl-diacylglycerol(n-C18_1) + 0.033727 Digalactosyl-diacylglycerol(n-C18_2) + 0.073361 Digalactosyl-diacylglycerol(n-C18_3) + 0.000963 Digalactosyl-diacylglycerol(n-C18_3) + 0.00398 Digalactosyl-diacylglycerol(n-C18_4) + 0.192938 1,2-Diacyl-3-beta-D-galactosyl-sn-glycerol (n-C16) + 0.01123 1,2-Diacyl-3-beta-D-galactosyl-sn-glycerol (n-C16_1) + 0.000497 1,2-Diacyl-3-beta-D-galactosyl-sn-glycerol (n-C18_0) + 0.004602 1,2-Diacyl-3-beta-D-galactosyl-sn-glycerol (n-C18_1) + 0.004602 1,2-Diacyl-3-beta-D-galactosyl-sn-glycerol (n-C18_1) + 0.061434 1,2-Diacyl-3-beta-D-galactosyl-sn-glycerol (n-C18_2) + 0.091587 1,2-Diacyl-3-beta-D-galactosyl-sn-glycerol (n-C18_3) + 0.00046 1,2-Diacyl-3-beta-D-galactosyl-sn-glycerol (n-C18_3) + 0.002761 1,2-Diacyl-3-beta-D-galactosyl-sn-glycerol (n-C18_4) + 0.05087 Phosphatidylglycerol (dihexadecanoyl, n-C16_0) + 0.000867 Phosphatidylglycerol (dihexadec-9-enoyl, n-C16_1) + 0.001744 Phosphatidylglycerol (dioctadecanoyl, n-C18_0) + 0.003246 Phosphatidylglycerol (dioctadec-9-enoyl, n-C18_1) + 0.003246 Phosphatidylglycerol (dioctadec-enoyl, n-C18_1) + 0.032967 Phosphatidylglycerol (dioctadec-9-12-dienoyl, n-C18_2) + 6e-06 Phosphatidylglycerol (dioctadec-6-9-12-trienoyl, n-C18_3) + 0.008236 Phosphatidylglycerol (dioctadec-9-12-15-trienoyl, n-C18_3) + 6e-06 Phosphatidylglycerol (dioctadec-6-9-12-15-tetraenoyl, n-C18_4) + 0.151958 Sulfoquinovosyldiacylglycerol (n-C16_0) + 0.017555 Sulfoquinovosyldiacylglycerol (n-C16_1) + 0.003336 Sulfoquinovosyldiacylglycerol (n-C18_0) + 0.01952 Sulfoquinovosyldiacylglycerol (n-C18_1) + 0.01952 Sulfoquinovosyldiacylglycerol (n-C18_1) + 0.051887 Sulfoquinovosyldiacylglycerol (n-C18_2) + 0.001606 Sulfoquinovosyldiacylglycerol (n-C18_3) + 0.002224 Sulfoquinovosyldiacylglycerol (n-C18_3) + 6e-06 Sulfoquinovosyldiacylglycerol (n-C18_4) => Biomass Lipid

Biomass reaction BiomassProtein: 0.0849442 L-Alanine + 0.050423 L-Arginine + 0.0405602 L-Asparagine + 0.050323 L-Aspartate + 0.00996374 L-Cysteine + 0.0556556 L-Glutamine + 0.0605881 L-Glutamate + 0.0738726 Glycine + 0.018619 L-Histidine + 0.0628011 L-Isoleucine + 0.114131 L-Leucine + 0.0418688 L-Lysine + 0.0196255 L-Methionine + 0.040158 L-Phenylalanine + 0.0513274 L-Proline + 0.0580707 L-Serine + 0.0549512 L-Threonine + 0.0154991 L-Tryptophan + 0.0291865 L-Tyrosine + 0.0674315 L-Valine + 4.32 ATP + 4.32 H2O => 4.32 ADP + 4.32 Phosphate + 4.32 H+ + Biomass Protein